382_genome (pavan-kumar-s/community_modelling): L-leucine degradation IV (Stickland reaction)
Organism: an organism or community that the file does not name
3 reactions and 1 gene.

1. L-Leucine:2-oxoglutarate aminotransferase, EC 2.6.1.42
   2-Oxoglutarate + L-Leucine <=> L-Glutamate + 4MOP  (cytosol)
   Genes: NODE_1_2511953_2512837
   KEGG R01090; MetaNetX MNXR96229

2. L-Valine:2-oxoglutarate aminotransferase, EC 2.6.1.42
   2-Oxoglutarate + L-Valine <=> L-Glutamate + 3-Methyl-2-oxobutanoate  (cytosol)
   Genes: NODE_1_2511953_2512837
   KEGG R01214; MetaNetX MNXR96230

3. L-Isoleucine:2-oxoglutarate aminotransferase, EC 2.6.1.42
   2-Oxoglutarate + L-Isoleucine <=> L-Glutamate + 3MOP  (cytosol)
   Genes: NODE_1_2511953_2512837
   KEGG R02199; MetaNetX MNXR96228